Gut microbiome atlas model msp_1365: Fatty Acid Degradation
Organism: Megasphaera sp. UBA1696 (metagenomic species pangenome msp_1365)
10 reactions.
The model file names no subsystems; reactions are grouped by the subsystem or pathway that their identifiers have in BiGG, VMH, KEGG or MetaCyc, so a group may be only a fragment of its pathway.

1. Acetyl-CoA:acetyl-CoA C-acetyltransferase (rxn00178), EC 2.3.1.16, 2.3.1.9
   CoA + Acetoacetyl-CoA → 2 Acetyl-CoA  (cytosol)

2. Palmitoyl-CoA:oxygen 2-oxidoreductase (rxn00946), EC 1.3.3.6, 1.3.99.3, 1.3.99.13, 1.3.99.-
   FADH2 + (2E)-Hexadecenoyl-CoA → FAD + Palmitoyl-CoA  (cytosol)

3. (S)-3-Hydroxybutanoyl-CoA hydro-lyase (rxn02167), EC 4.2.1.17
   (S)-3-Hydroxybutyryl-CoA ⇌ H2O + Crotonyl-CoA  (cytosol)

4. Butanoyl-CoA:oxygen 2-oxidoreductase (rxn00872), EC 1.3.3.6, 1.3.99.2, 1.3.99.3, 1.3.99.-
   Crotonyl-CoA + FADH2 → FAD + Butyryl-CoA  (cytosol)

5. Octanoyl-CoA:oxygen 2-oxidoreductase (rxn02679), EC 1.3.3.6, 1.3.99.3, 1.3.99.13, 1.3.99.-
   FADH2 + (2E)-Octenoyl-CoA → FAD + Octanoyl-CoA  (cytosol)

6. Lauroyl-CoA:(acceptor) 2,3-oxidoreductase (rxn02720), EC 1.3.3.6, 1.3.99.3, 1.3.99.13, 1.3.99.-
   FADH2 + (2E)-Dodecenoyl-CoA → FAD + Lauroyl-CoA  (cytosol)

7. Tetradecanoyl-CoA:(acceptor) 2,3-oxidoreductase (rxn02803), EC 1.3.3.6, 1.3.99.3, 1.3.99.13, 1.3.99.-
   FADH2 + (2E)-Tetradecenoyl-CoA → FAD + Myristoyl-CoA  (cytosol)

8. Hexanoyl-CoA:(acceptor) 2,3-oxidoreductase (rxn03251), EC 1.3.3.6, 1.3.99.2, 1.3.99.3, 1.3.99.13, 1.3.99.-
   FADH2 + (2E)-Hexenoyl-CoA → FAD + Hexanoyl-CoA  (cytosol)

9. Decanoyl-CoA:(acceptor) 2,3-oxidoreductase (rxn03253), EC 1.3.3.6, 1.3.99.3, 1.3.99.13, 1.3.99.-
   FADH2 + (2E)-Decenoyl-CoA → FAD + Decanoyl-CoA  (cytosol)

10. primary_alcohol:NAD+ oxidoreductase (rxn05871), EC 1.1.1.1, 1.1.1.71
   NADH + H+ + RCHO → NAD + 1-Alcohol  (cytosol)